A KEGG organism pathway
Organism: Neokomagataea tanensis (Prokaryotes > Bacteria > Alphaproteobacteria > Neokomagataea)
Genes are placed on KEGG's reference pathway by orthology. The organism may not use every step.

## Reaction sequence 1
1) beta-D-Glucose 6-phosphate <=> D-Glucono-1,5-lactone 6-phosphate. beta-D-Glucose 6-phosphate + NADP+ <=> D-Glucono-1,5-lactone 6-phosphate + NADPH + H+ (R02736, EC 1.1.1.363, 1.1.1.49). Catalysed by glucose-6-phosphate 1-dehydrogenase: zwf (D5366_01255). Alternatively: beta-D-Glucose 6-phosphate + NAD+ <=> D-Glucono-1,5-lactone 6-phosphate + NADH + H+ (R10907, EC 1.1.1.363). Catalysed by glucose-6-phosphate 1-dehydrogenase: zwf.
2) D-Glucono-1,5-lactone 6-phosphate <=> 6-Phospho-D-gluconate. D-Glucono-1,5-lactone 6-phosphate + H2O <=> 6-Phospho-D-gluconate (R02035, EC 3.1.1.31). Catalysed by 6-phosphogluconolactonase: pgl (D5366_09055); 6-phosphogluconolactonase: D5366_00210.
3) 6-Phospho-D-gluconate <=> D-Ribulose 5-phosphate. 6-Phospho-D-gluconate + NADP+ <=> D-Ribulose 5-phosphate + CO2 + NADPH + H+ (R01528, EC 1.1.1.44). Catalysed by 6-phosphogluconate dehydrogenase: gnd (D5366_09045), gnd (D5366_09535). Alternatively: 6-Phospho-D-gluconate + NAD+ <=> D-Ribulose 5-phosphate + CO2 + NADH + H+ (R10221, EC 1.1.1.343). Catalysed by 6-phosphogluconate dehydrogenase: gnd.
4) D-Ribulose 5-phosphate <=> D-Xylulose 5-phosphate (R01529, EC 5.1.3.1). Catalysed by ribulose-phosphate 3-epimerase: rpe (D5366_06995).
5) From the product of step 3: D-Ribulose 5-phosphate <=> D-Ribose 5-phosphate. D-Ribose 5-phosphate <=> D-Ribulose 5-phosphate (R01056, EC 5.3.1.6). Catalysed by ribose 5-phosphate isomerase A: rpiA (D5366_09060).
6) D-Ribose 5-phosphate + D-Xylulose 5-phosphate <=> Sedoheptulose 7-phosphate + D-Glyceraldehyde 3-phosphate. Sedoheptulose 7-phosphate + D-Glyceraldehyde 3-phosphate <=> D-Ribose 5-phosphate + D-Xylulose 5-phosphate (R01641, EC 2.2.1.1). Catalysed by transketolase: tkt (D5366_09035).
7) Sedoheptulose 7-phosphate + D-Glyceraldehyde 3-phosphate <=> D-Erythrose 4-phosphate + D-Fructose 6-phosphate (R08575, EC 2.2.1.2). Catalysed by transaldolase / glucose-6-phosphate isomerase: D5366_09040.
8) D-Erythrose 4-phosphate + D-Xylulose 5-phosphate <=> D-Fructose 6-phosphate + D-Glyceraldehyde 3-phosphate. D-Fructose 6-phosphate + D-Glyceraldehyde 3-phosphate <=> D-Erythrose 4-phosphate + D-Xylulose 5-phosphate (R01067, EC 2.2.1.1). Catalysed by transketolase: tkt.
9) D-Fructose 6-phosphate <=> alpha-D-Glucose 6-phosphate. alpha-D-Glucose 6-phosphate <=> D-Fructose 6-phosphate (R13199, EC 5.3.1.9). Catalysed by transaldolase / glucose-6-phosphate isomerase: D5366_09040.
10) alpha-D-Glucose 6-phosphate <=> beta-D-Glucose 6-phosphate (R02739, EC 5.3.1.9). Catalysed by transaldolase / glucose-6-phosphate isomerase: D5366_09040.

## Reaction sequence 2
1) beta-D-Glucose 6-phosphate <=> D-Glucono-1,5-lactone 6-phosphate. Reaction R02736 (zwf), as in step 1 of reaction sequence 1.
2) D-Glucono-1,5-lactone 6-phosphate <=> 6-Phospho-D-gluconate. Reaction R02035 (pgl, D5366_00210), as in step 2 of reaction sequence 1.
3) 6-Phospho-D-gluconate <=> 2-Dehydro-3-deoxy-6-phospho-D-gluconate. 6-Phospho-D-gluconate <=> 2-Dehydro-3-deoxy-6-phospho-D-gluconate + H2O (R02036, EC 4.2.1.12). Catalysed by phosphogluconate dehydratase: D5366_06940.
4) 2-Dehydro-3-deoxy-6-phospho-D-gluconate <=> D-Glyceraldehyde 3-phosphate + Pyruvate (R05605, EC 4.1.2.14). Catalysed by 2-dehydro-3-deoxyphosphogluconate aldolase / (4S)-4-hydroxy-2-oxoglutarate aldolase: eda (D5366_06945).

## Reaction sequence 3 (genes listed for only part of it)
1) CO2 + D-Ribulose 1,5-bisphosphate <=> 3-Phospho-D-glycerate. Reaction R00024. No gene is listed for this step.
2) 3-Phospho-D-glycerate <=> 3-Phospho-D-glyceroyl phosphate. ATP + 3-Phospho-D-glycerate <=> ADP + 3-Phospho-D-glyceroyl phosphate (R01512, EC 2.7.2.3). Catalysed by phosphoglycerate kinase: D5366_09385.
3) 3-Phospho-D-glyceroyl phosphate <=> D-Glyceraldehyde 3-phosphate. D-Glyceraldehyde 3-phosphate + Orthophosphate + NAD+ <=> 3-Phospho-D-glyceroyl phosphate + NADH + H+ (R01061, EC 1.2.1.12). Catalysed by glyceraldehyde 3-phosphate dehydrogenase (phosphorylating): gap (D5366_09380).
4) D-Glyceraldehyde 3-phosphate <=> Glycerone phosphate (R01015, EC 5.3.1.1). Catalysed by triosephosphate isomerase (TIM): D5366_10720.
5) D-Glyceraldehyde 3-phosphate + Glycerone phosphate <=> D-Fructose 1,6-bisphosphate. D-Fructose 1,6-bisphosphate <=> Glycerone phosphate + D-Glyceraldehyde 3-phosphate (R01068, EC 4.1.2.13). Catalysed by fructose-bisphosphate aldolase, class I: D5366_09650.
6) D-Fructose 1,6-bisphosphate <=> D-Fructose 6-phosphate. D-Fructose 1,6-bisphosphate + H2O <=> D-Fructose 6-phosphate + Orthophosphate (R00762, EC 3.1.3.11). Catalysed by fructose-1,6-bisphosphatase II / sedoheptulose-1,7-bisphosphatase: glpX (D5366_04935).
7) D-Fructose 6-phosphate + D-Glyceraldehyde 3-phosphate <=> D-Erythrose 4-phosphate + D-Xylulose 5-phosphate. Reaction R01067 (tkt), as in step 8 of reaction sequence 1.
8) D-Erythrose 4-phosphate + Glycerone phosphate <=> Sedoheptulose 1,7-bisphosphate. Sedoheptulose 1,7-bisphosphate <=> Glycerone phosphate + D-Erythrose 4-phosphate (R01829, EC 4.1.2.13). Catalysed by fructose-bisphosphate aldolase, class I: D5366_09650.
9) From the product of step 7: D-Erythrose 4-phosphate + D-Fructose 6-phosphate <=> Sedoheptulose 7-phosphate + D-Glyceraldehyde 3-phosphate. Reaction R08575 (D5366_09040), as in step 7 of reaction sequence 1.
10) From the product of step 8: Sedoheptulose 1,7-bisphosphate <=> Sedoheptulose 7-phosphate. Sedoheptulose 1,7-bisphosphate + H2O <=> Sedoheptulose 7-phosphate + Orthophosphate (R01845, EC 3.1.3.11, 3.1.3.37). Catalysed by fructose-1,6-bisphosphatase II / sedoheptulose-1,7-bisphosphatase: glpX.
11) Sedoheptulose 7-phosphate + D-Glyceraldehyde 3-phosphate <=> D-Ribose 5-phosphate + D-Xylulose 5-phosphate. Reaction R01641 (tkt), as in step 6 of reaction sequence 1.
12) D-Ribose 5-phosphate <=> D-Ribulose 5-phosphate. Reaction R01056 (rpiA), as in step 5 of reaction sequence 1.
13) From the product of step 11: D-Xylulose 5-phosphate <=> D-Ribulose 5-phosphate. Reaction R01529 (rpe), as in step 4 of reaction sequence 1.
14) D-Ribulose 5-phosphate <=> D-Ribulose 1,5-bisphosphate. Reaction R01523. No gene is listed for this step.

## Reaction sequence 4
1) Sulfate <=> Adenylyl sulfate. ATP + Sulfate <=> Diphosphate + Adenylyl sulfate (R00529, EC 2.7.7.4). Catalysed by bifunctional enzyme CysN/CysC: cysC (D5366_04235); sulfate adenylyltransferase subunit 2: D5366_04240.
2) Adenylyl sulfate <=> 3'-Phosphoadenylyl sulfate. ATP + Adenylyl sulfate <=> ADP + 3'-Phosphoadenylyl sulfate (R00509, EC 2.7.1.25). Catalysed by bifunctional enzyme CysN/CysC: cysC.
3) 3'-Phosphoadenylyl sulfate <=> Sulfite. Thioredoxin + 3'-Phosphoadenylyl sulfate <=> Thioredoxin disulfide + Sulfite + Adenosine 3',5'-bisphosphate (R02021, EC 1.8.4.8). Catalysed by phosphoadenosine phosphosulfate reductase: D5366_04245.
4) Sulfite <=> Hydrogen sulfide. Hydrogen sulfide + 3 NADP+ + 3 H2O <=> Sulfite + 3 NADPH + 3 H+ (R00858, EC 1.8.1.2). Catalysed by sulfite reductase (NADPH) hemoprotein beta-component: D5366_03600.

## Further reactions
  Acetyl-CoA <=> Malonyl-CoA. ATP + Acetyl-CoA + HCO3- <=> ADP + Orthophosphate + Malonyl-CoA (R00742, EC 6.4.1.2). Catalysed by acetyl-CoA carboxylase, biotin carboxylase subunit: accC (D5366_06930), D5366_08565, accC (D5366_10040); acetyl-CoA carboxylase carboxyl transferase subunit alpha: D5366_05795; acetyl-CoA carboxylase carboxyl transferase subunit beta: D5366_03560; acetyl-CoA carboxylase biotin carboxyl carrier protein: D5366_06925, D5366_08560, D5366_10035, D5366_10045.
  Fumarate <=> (S)-Malate. (S)-Malate <=> Fumarate + H2O (R01082, EC 4.2.1.2). Catalysed by fumarate hydratase, class II: D5366_02700.
  2-Hydroxymuconate <=> gamma-Oxalocrotonate (R03966, EC 5.3.2.6). Catalysed by 4-oxalocrotonate tautomerase: D5366_06260.
  2-Hydroxy-2,4-pentadienoate <=> 4-Hydroxy-2-oxopentanoate. 2-Hydroxy-2,4-pentadienoate + H2O <=> 4-Hydroxy-2-oxopentanoate (R02601, EC 4.2.1.80). Catalysed by 2-keto-4-pentenoate hydratase: D5366_09840.
  2-Hydroxy-5-methyl-cis,cis-muconate <=> 2-Oxo-5-methyl-cis-muconate (R05389, EC 5.3.2.6). Catalysed by 4-oxalocrotonate tautomerase: D5366_06260.
  Phosphoenolpyruvate <=> Oxaloacetate. Orthophosphate + Oxaloacetate <=> H2O + Phosphoenolpyruvate + CO2 (R00345, EC 4.1.1.31). Catalysed by phosphoenolpyruvate carboxylase: D5366_00540.
  Isocitrate <=> cis-Aconitate. Isocitrate <=> cis-Aconitate + H2O (R01900, EC 4.2.1.3). Catalysed by aconitate hydratase: acnA (D5366_04765).
  cis-Aconitate <=> Citrate. Citrate <=> cis-Aconitate + H2O (R01325, EC 4.2.1.3). Catalysed by aconitate hydratase: acnA.
  Oxaloacetate + Acetyl-CoA <=> Citrate. Citrate + CoA <=> Acetyl-CoA + H2O + Oxaloacetate (R00351, EC 2.3.3.1). Catalysed by citrate synthase: D5366_02425.
  2-Oxoglutarate <=> L-Glutamate. L-Glutamate + NADP+ + H2O <=> 2-Oxoglutarate + Ammonia + NADPH + H+ (R00248, EC 1.4.1.13). Catalysed by glutamate synthase (NADPH) large chain: D5366_07820; glutamate synthase (NADPH) small chain: D5366_07815.
  5-Oxopentanoate <=> Glutarate. 5-Oxopentanoate + NAD+ + H2O <=> Glutarate + NADH + H+ (R02401, EC 1.2.1.20). Catalysed by succinate-semialdehyde dehydrogenase / glutarate-semialdehyde dehydrogenase: D5366_02590.
  Glycine <=> L-Serine. 5,10-Methylenetetrahydrofolate + Glycine + H2O <=> Tetrahydrofolate + L-Serine (R00945, EC 2.1.2.1). Catalysed by glycine hydroxymethyltransferase: D5366_10875.
  2-Phospho-D-glycerate <=> Phosphoenolpyruvate. 2-Phospho-D-glycerate <=> Phosphoenolpyruvate + H2O (R00658, EC 4.2.1.11). Catalysed by enolase 1/2/3: D5366_10695.
  10-Formyltetrahydrofolate <=> 5,10-Methenyltetrahydrofolate. 5,10-Methenyltetrahydrofolate + H2O <=> 10-Formyltetrahydrofolate + H+ (R01655, EC 3.5.4.9). Catalysed by methylenetetrahydrofolate dehydrogenase (NADP+) / methenyltetrahydrofolate cyclohydrolase: folD (D5366_03390).
  5,10-Methenyltetrahydrofolate <=> 5,10-Methylenetetrahydrofolate. 5,10-Methylenetetrahydrofolate + NADP+ <=> 5,10-Methenyltetrahydrofolate + NADPH (R01220, EC 1.5.1.5). Catalysed by methylenetetrahydrofolate dehydrogenase (NADP+) / methenyltetrahydrofolate cyclohydrolase: folD.
  L-Aspartate <=> 4-Phospho-L-aspartate. ATP + L-Aspartate <=> ADP + 4-Phospho-L-aspartate (R00480, EC 2.7.2.4). Catalysed by aspartate kinase: D5366_00200.
  4-Phospho-L-aspartate <=> L-Aspartate 4-semialdehyde. L-Aspartate 4-semialdehyde + Orthophosphate + NADP+ <=> 4-Phospho-L-aspartate + NADPH + H+ (R02291, EC 1.2.1.11). Catalysed by aspartate-semialdehyde dehydrogenase: D5366_03980.
  (Z)-But-2-ene-1,2,3-tricarboxylate <=> (2S,3R)-3-Hydroxybutane-1,2,3-tricarboxylate. (2S,3R)-3-Hydroxybutane-1,2,3-tricarboxylate <=> (Z)-But-2-ene-1,2,3-tricarboxylate + H2O (R04425, EC 4.2.1.99). Catalysed by aconitate hydratase A / 2-methylisocitrate dehydratase: acnA.
  (S)-Malate <=> Oxaloacetate. (S)-Malate + Quinone <=> Oxaloacetate + Hydroquinone (R00361, EC 1.1.5.4). Catalysed by malate dehydrogenase (quinone): mqo (D5366_08780).
  Acetaldehyde <=> Acetate. Acetaldehyde + NAD+ + H2O <=> Acetate + NADH + H+ (R00710, EC 1.2.1.3). Catalysed by aldehyde dehydrogenase (NAD+): D5366_10180.
  Pyruvate <=> Phosphoenolpyruvate. ATP + Pyruvate <=> ADP + Phosphoenolpyruvate (R00200, EC 2.7.1.40). Catalysed by pyruvate kinase: pyk (D5366_10555).
  Phosphonoacetaldehyde <=> Acetaldehyde. Phosphonoacetaldehyde + H2O <=> Acetaldehyde + Orthophosphate (R00747, EC 3.11.1.1). Catalysed by phosphonoacetaldehyde hydrolase: D5366_06055.
  Pyruvate <=> Acetyl-CoA. Pyruvate + CoA + NAD+ <=> Acetyl-CoA + CO2 + NADH + H+ (R00209, EC 1.2.1.104). Catalysed by pyruvate dehydrogenase E1 component subunit alpha: pdhA (D5366_10750); pyruvate dehydrogenase E1 component subunit beta: D5366_10755; dihydrolipoyl dehydrogenase: lpdA (D5366_10765); pyruvate dehydrogenase E2 component (dihydrolipoyllysine-residue acetyltransferase): D5366_10760.
  Succinate semialdehyde <=> Succinate. Succinate semialdehyde + NAD+ + H2O <=> Succinate + NADH + H+ (R00713, EC 1.2.1.16). Catalysed by succinate-semialdehyde dehydrogenase / glutarate-semialdehyde dehydrogenase: D5366_02590.
  Succinate semialdehyde <=> Succinate. Succinate semialdehyde + NADP+ + H2O <=> Succinate + NADPH + H+ (R00714, EC 1.2.1.16, 1.2.1.79). Catalysed by succinate-semialdehyde dehydrogenase / glutarate-semialdehyde dehydrogenase: D5366_02590.
  L-Glutamate <=> L-Glutamine. 2 L-Glutamate + NADP+ <=> L-Glutamine + 2-Oxoglutarate + NADPH + H+ (R00114, EC 1.4.1.13). Catalysed by glutamate synthase (NADPH) large chain: D5366_07820; glutamate synthase (NADPH) small chain: D5366_07815.
  2-Oxoglutarate <=> Succinyl-CoA. 2-Oxoglutarate + CoA + NAD+ <=> Succinyl-CoA + CO2 + NADH + H+ (R08549, EC 1.2.1.105). Catalysed by 2-oxoglutarate dehydrogenase E1 component: D5366_03990; dihydrolipoyl dehydrogenase: lpdA; 2-oxoglutarate dehydrogenase E2 component (dihydrolipoamide succinyltransferase): sucB (D5366_04300).
  L-Glutamate <=> L-Glutamyl-tRNA(Glu). tRNA(Glu) + L-Glutamate + ATP <=> L-Glutamyl-tRNA(Glu) + Diphosphate + AMP (R05578, EC 6.1.1.17). Catalysed by glutamyl-tRNA synthetase: D5366_07145, D5366_07345.
  5-Aminolevulinate <=> Porphobilinogen. 2 5-Aminolevulinate <=> Porphobilinogen + 2 H2O (R00036, EC 4.2.1.24). Catalysed by porphobilinogen synthase: hemB (D5366_10865).
  Porphobilinogen <=> Hydroxymethylbilane. 4 Porphobilinogen + H2O <=> Hydroxymethylbilane + 4 Ammonia (R00084, EC 2.5.1.61). Catalysed by hydroxymethylbilane synthase: D5366_07990.
  Hydroxymethylbilane <=> Uroporphyrinogen III. Hydroxymethylbilane <=> Uroporphyrinogen III + H2O (R03165, EC 4.2.1.75). Catalysed by uroporphyrinogen-III synthase: D5366_07995.
  Uroporphyrinogen III <=> Precorrin 2. 2 S-Adenosyl-L-methionine + Uroporphyrinogen III <=> 2 S-Adenosyl-L-homocysteine + Precorrin 2 (R03194, EC 2.1.1.107). Catalysed by uroporphyrin-III C-methyltransferase / precorrin-2 dehydrogenase / sirohydrochlorin ferrochelatase: cobA (D5366_07440).
  Precorrin 2 <=> Sirohydrochlorin. Precorrin 2 + NAD+ <=> Sirohydrochlorin + NADH + H+ (R03947, EC 1.3.1.76). Catalysed by uroporphyrin-III C-methyltransferase / precorrin-2 dehydrogenase / sirohydrochlorin ferrochelatase: cobA.
  Isocitrate <=> 2-Oxoglutarate. Isocitrate + NAD+ <=> 2-Oxoglutarate + CO2 + NADH + H+ (R00709, EC 1.1.1.41). Catalysed by isocitrate dehydrogenase (NAD+): D5366_04760.
  3-Phospho-D-glycerate <=> 3-Phosphonooxypyruvate. 3-Phospho-D-glycerate + NAD+ <=> 3-Phosphonooxypyruvate + NADH + H+ (R01513, EC 1.1.1.95). Catalysed by D-3-phosphoglycerate dehydrogenase / 2-oxoglutarate reductase: D5366_00340, D5366_08575.
  D-Ribose 5-phosphate <=> 5-Phospho-alpha-D-ribose 1-diphosphate. ATP + D-Ribose 5-phosphate <=> AMP + 5-Phospho-alpha-D-ribose 1-diphosphate (R01049, EC 2.7.6.1). Catalysed by ribose-phosphate pyrophosphokinase: D5366_09605.
  L-Serine <=> O-Acetyl-L-serine. L-Serine + Acetyl-CoA <=> O-Acetyl-L-serine + CoA (R00586, EC 2.3.1.30). Catalysed by serine O-acetyltransferase: cysE (D5366_06370).
  Hydrogen sulfide + O-Acetyl-L-serine <=> Acetate + L-Cysteine. O-Acetyl-L-serine + Hydrogen sulfide <=> L-Cysteine + Acetate (R00897, EC 2.5.1.47). Catalysed by cysteine synthase: D5366_02845, cysK (D5366_03680).
  L-Serine <=> 5,10-Methylenetetrahydromethanopterin. L-Serine + 5,6,7,8-Tetrahydromethanopterin <=> 5,10-Methylenetetrahydromethanopterin + Glycine + H2O (R09099, EC 2.1.2.1). Catalysed by glycine hydroxymethyltransferase: D5366_10875.
  2-Phospho-D-glycerate <=> 3-Phospho-D-glycerate (R01518, EC 5.4.2.12). Catalysed by 2,3-bisphosphoglycerate-independent phosphoglycerate mutase: D5366_01570.
  alpha-D-Glucose 6-phosphate <=> beta-D-Fructose 6-phosphate (R02740, EC 5.3.1.9). Catalysed by transaldolase / glucose-6-phosphate isomerase: D5366_09040.
  Methylamine <=> Formaldehyde. Methylamine + H2O + 2 Amicyanin <=> Formaldehyde + Ammonia + 2 Reduced amicyanin + 2 H+ (R00606, EC 1.4.9.1). Catalysed by methylamine dehydrogenase light chain: mauA (D5366_10145); methylamine dehydrogenase heavy chain: D5366_10130.
  S-(Hydroxymethyl)glutathione <=> S-Formylglutathione. S-(Hydroxymethyl)glutathione + NAD+ <=> S-Formylglutathione + NADH + H+ (R06983, EC 1.1.1.284). Catalysed by S-(hydroxymethyl)glutathione dehydrogenase / alcohol dehydrogenase: D5366_02310.
  S-Formylglutathione <=> Formate. S-Formylglutathione + H2O <=> Formate + Glutathione (R00527, EC 3.1.2.12). Catalysed by S-formylglutathione hydrolase: fghA (D5366_02305).
  D-Gluconic acid <=> 6-Phospho-D-gluconate. ATP + D-Gluconic acid <=> ADP + 6-Phospho-D-gluconate (R01737, EC 2.7.1.12). Catalysed by gluconokinase: D5366_09065, D5366_09540.
  D-Gluconic acid <=> 2-Keto-D-gluconic acid. D-Gluconic acid + NADP+ <=> 2-Keto-D-gluconic acid + NADPH + H+ (R01739, EC 1.1.1.215). Catalysed by 2-ketogluconate reductase: D5366_03930.
  D-Gluconic acid <=> 2-Keto-D-gluconic acid. D-Gluconic acid + FAD <=> 2-Keto-D-gluconic acid + FADH2 (R01741, EC 1.1.99.3). Catalysed by gluconate 2-dehydrogenase alpha chain: D5366_03280; gluconate 2-dehydrogenase gamma chain: D5366_03275.
  L-Aspartate 4-semialdehyde <=> (2S,4S)-4-Hydroxy-2,3,4,5-tetrahydrodipicolinate. L-Aspartate 4-semialdehyde + Pyruvate <=> (2S,4S)-4-Hydroxy-2,3,4,5-tetrahydrodipicolinate + H2O (R10147, EC 4.3.3.7). Catalysed by 4-hydroxy-tetrahydrodipicolinate synthase: D5366_00320, D5366_04170, D5366_11630.
  5-Hydroxyisourate <=> 5-Hydroxy-2-oxo-4-ureido-2,5-dihydro-1H-imidazole-5-carboxylate. 5-Hydroxyisourate + H2O <=> 5-Hydroxy-2-oxo-4-ureido-2,5-dihydro-1H-imidazole-5-carboxylate (R06601, EC 3.5.2.17). Catalysed by 5-hydroxyisourate hydrolase: uraH (D5366_09755).
  (S)-Allantoin <=> Allantoate. (S)-Allantoin + H2O <=> Allantoate (R02425, EC 3.5.2.5). Catalysed by allantoinase: puuE (D5366_09715).
  Ammonia <=> L-Glutamine. ATP + L-Glutamate + Ammonia <=> ADP + Orthophosphate + L-Glutamine (R00253, EC 6.3.1.2). Catalysed by glutamine synthetase: glnA (D5366_05125).
  Allantoate <=> (S)-Ureidoglycine. Allantoate + H2O <=> (S)-Ureidoglycine + Ammonia + CO2 (R02423, EC 3.5.3.9). Catalysed by allantoate deiminase: D5366_09705.
  Urate <=> 5-Hydroxyisourate. Urate + NADH + H+ + Oxygen <=> 5-Hydroxyisourate + NAD+ + H2O (R09514, EC 1.14.13.113). Catalysed by FAD-dependent urate hydroxylase: D5366_09745.
  3'-Phosphoadenylyl sulfate <=> Adenylyl sulfate. 3'-Phosphoadenylyl sulfate + H2O <=> Adenylyl sulfate + Orthophosphate (R00508, EC 3.1.3.7). Catalysed by 3'(2'), 5'-bisphosphate nucleotidase: D5366_01115.
  O-Succinyl-L-homoserine + Hydrogen sulfide <=> L-Homocysteine + Succinate (R01288, EC 2.5.1.-). Catalysed by O-succinylhomoserine sulfhydrylase: metZ (D5366_02555).
  Hydrogen sulfide <=> Polysulfide. n Hydrogen sulfide + n Quinone <=> Polysulfide + n Hydroquinone (R10152, EC 1.8.5.4). Catalysed by sulfide:quinone oxidoreductase: D5366_05415.
  Thiosulfate <=> Sulfite. Thiosulfate + Cyanide ion <=> Sulfite + Thiocyanate (R01931, EC 2.8.1.1). Catalysed by thiosulfate/3-mercaptopyruvate sulfurtransferase: D5366_00355.
  D-Glucose 1-phosphate <=> UDP-glucose. UTP + D-Glucose 1-phosphate <=> Diphosphate + UDP-glucose (R00289, EC 2.7.7.9). Catalysed by UTP--glucose-1-phosphate uridylyltransferase: galU (D5366_00235).
  UDP-glucose <=> UDP-glucuronate. UDP-glucose + H2O + 2 NAD+ <=> UDP-glucuronate + 2 NADH + 2 H+ (R00286, EC 1.1.1.22). Catalysed by UDPglucose 6-dehydrogenase: D5366_04205.
  O-Phospho-L-serine <=> L-Serine. O-Phospho-L-serine + H2O <=> L-Serine + Orthophosphate (R00582, EC 3.1.3.3). Catalysed by phosphoserine phosphatase: serB (D5366_05045).
  Ethanol <=> Acetaldehyde. Ethanol + NAD+ <=> Acetaldehyde + NADH + H+ (R00754, EC 1.1.1.1). Catalysed by S-(hydroxymethyl)glutathione dehydrogenase / alcohol dehydrogenase: D5366_02310; alcohol dehydrogenase: D5366_07865.
  D-Fructose 1-phosphate <=> Glycerone phosphate. D-Fructose 1-phosphate <=> Glycerone phosphate + D-Glyceraldehyde (R02568, EC 4.1.2.13). Catalysed by fructose-bisphosphate aldolase, class I: D5366_09650.
  alpha-D-Glucose <=> beta-D-Glucose (R01602, EC 5.1.3.3). Catalysed by aldose 1-epimerase: D5366_06360, D5366_07860.
  beta-D-Glucose <=> D-Glucono-1,5-lactone. beta-D-Glucose + NAD+ <=> D-Glucono-1,5-lactone + NADH + H+ (R01520, EC 1.1.1.47). Catalysed by glucose 1-dehydrogenase: D5366_02325.
  D-Glucono-1,5-lactone <=> D-Gluconic acid. D-Glucono-1,5-lactone + H2O <=> D-Gluconic acid (R01519, EC 3.1.1.17). Catalysed by gluconolactonase: D5366_09810.
  beta-D-Glucose <=> D-Glucono-1,5-lactone. beta-D-Glucose + NADP+ <=> D-Glucono-1,5-lactone + NADPH + H+ (R01521, EC 1.1.1.47). Catalysed by glucose 1-dehydrogenase: D5366_02325.
  beta-D-Glucose <=> beta-D-Glucose 6-phosphate. ATP + beta-D-Glucose <=> ADP + beta-D-Glucose 6-phosphate (R01600, EC 2.7.1.2). Catalysed by glucokinase: glk (D5366_11295).
  alpha-D-Glucose <=> alpha-D-Glucose 6-phosphate. ATP + alpha-D-Glucose <=> ADP + alpha-D-Glucose 6-phosphate (R01786, EC 2.7.1.2). Catalysed by glucokinase: glk.
  D-Glucose 1-phosphate <=> alpha-D-Glucose 6-phosphate (R00959, EC 5.4.2.2). Catalysed by phosphoglucomutase: D5366_03400.
  Pyridoxamine <=> Pyridoxal. Pyridoxamine + H2O + Oxygen <=> Pyridoxal + Ammonia + Hydrogen peroxide (R01710, EC 1.4.3.5). Catalysed by pyridoxamine 5'-phosphate oxidase: pdxH (D5366_09555).
  Pyridoxine <=> Pyridoxal. Pyridoxine + Oxygen <=> Pyridoxal + Hydrogen peroxide (R01711, EC 1.4.3.5). Catalysed by pyridoxamine 5'-phosphate oxidase: pdxH.
  L-Homoserine <=> O-Phospho-L-homoserine. ATP + L-Homoserine <=> ADP + O-Phospho-L-homoserine (R01771, EC 2.7.1.39). Catalysed by homoserine kinase type II: D5366_01430.
  O-Phospho-L-homoserine <=> L-Threonine. O-Phospho-L-homoserine + H2O <=> L-Threonine + Orthophosphate (R01466, EC 4.2.3.1). Catalysed by threonine synthase: D5366_07915.
  L-Threonine <=> Glycine. L-Threonine <=> Glycine + Acetaldehyde (R00751, EC 4.1.2.48). Catalysed by threonine aldolase: D5366_10065.
  L-Homoserine <=> L-Aspartate 4-semialdehyde. L-Homoserine + NAD+ <=> L-Aspartate 4-semialdehyde + NADH + H+ (R01773, EC 1.1.1.3). Catalysed by homoserine dehydrogenase: D5366_04930.
  L-Homoserine <=> L-Aspartate 4-semialdehyde. L-Homoserine + NADP+ <=> L-Aspartate 4-semialdehyde + NADPH + H+ (R01775, EC 1.1.1.3). Catalysed by homoserine dehydrogenase: D5366_04930.
  L-Homoserine <=> O-Succinyl-L-homoserine. Succinyl-CoA + L-Homoserine <=> CoA + O-Succinyl-L-homoserine (R01777, EC 2.3.1.46). Catalysed by homoserine O-acetyltransferase/O-succinyltransferase: D5366_09320.
  epsilon-Caprolactone <=> 6-Hydroxyhexanoic acid. epsilon-Caprolactone + H2O <=> 6-Hydroxyhexanoic acid (R03751, EC 3.1.1.17). Catalysed by gluconolactonase: D5366_09810.
  N-Succinyl-LL-2,6-diaminoheptanedioate <=> LL-2,6-Diaminoheptanedioate. N-Succinyl-LL-2,6-diaminoheptanedioate + H2O <=> Succinate + LL-2,6-Diaminoheptanedioate (R02734, EC 3.5.1.18). Catalysed by succinyl-diaminopimelate desuccinylase: D5366_05995.
  meso-2,6-Diaminoheptanedioate <=> L-Lysine. meso-2,6-Diaminoheptanedioate <=> L-Lysine + CO2 (R00451, EC 4.1.1.20). Catalysed by diaminopimelate decarboxylase: lysA (D5366_06800).
  2-Carboxy-2,5-dihydro-5-oxofuran-2-acetate <=> 2-Oxo-2,3-dihydrofuran-5-acetate. 2-Carboxy-2,5-dihydro-5-oxofuran-2-acetate <=> 2-Oxo-2,3-dihydrofuran-5-acetate + CO2 (R03470, EC 4.1.1.44). Catalysed by 4-carboxymuconolactone decarboxylase: D5366_07350.
  O-Phospho-L-serine <=> 3-Phosphonooxypyruvate. O-Phospho-L-serine + 2-Oxoglutarate <=> 3-Phosphonooxypyruvate + L-Glutamate (R04173, EC 2.6.1.52). Catalysed by phosphoserine aminotransferase: D5366_05260.
  2,3,4,5-Tetrahydrodipicolinate <=> (2S,4S)-4-Hydroxy-2,3,4,5-tetrahydrodipicolinate. 2,3,4,5-Tetrahydrodipicolinate + NAD+ + H2O <=> (2S,4S)-4-Hydroxy-2,3,4,5-tetrahydrodipicolinate + NADH + H+ (R04198, EC 1.17.1.8). Catalysed by 4-hydroxy-tetrahydrodipicolinate reductase: D5366_04695.
  2,3,4,5-Tetrahydrodipicolinate <=> (2S,4S)-4-Hydroxy-2,3,4,5-tetrahydrodipicolinate. 2,3,4,5-Tetrahydrodipicolinate + NADP+ + H2O <=> (2S,4S)-4-Hydroxy-2,3,4,5-tetrahydrodipicolinate + NADPH + H+ (R04199, EC 1.17.1.8). Catalysed by 4-hydroxy-tetrahydrodipicolinate reductase: D5366_04695.
  2,3,4,5-Tetrahydrodipicolinate <=> N-Succinyl-2-L-amino-6-oxoheptanedioate. Succinyl-CoA + 2,3,4,5-Tetrahydrodipicolinate + H2O <=> CoA + N-Succinyl-2-L-amino-6-oxoheptanedioate (R04365, EC 2.3.1.117). Catalysed by 2,3,4,5-tetrahydropyridine-2,6-dicarboxylate N-succinyltransferase: dapD (D5366_05990).
  N-Succinyl-LL-2,6-diaminoheptanedioate <=> N-Succinyl-2-L-amino-6-oxoheptanedioate. N-Succinyl-LL-2,6-diaminoheptanedioate + 2-Oxoglutarate <=> N-Succinyl-2-L-amino-6-oxoheptanedioate + L-Glutamate (R04475, EC 2.6.1.17). Catalysed by acetylornithine/N-succinyldiaminopimelate aminotransferase: D5366_03250; N-succinyldiaminopimelate aminotransferase: D5366_05130.
  Chloroacetaldehyde <=> Chloroacetic acid. Chloroacetaldehyde + NAD+ + H2O <=> Chloroacetic acid + NADH + H+ (R05286, EC 1.2.1.3). Catalysed by aldehyde dehydrogenase (NAD+): D5366_10180.
  trans-3-Chloro-2-propene-1-ol <=> trans-3-Chloroallyl aldehyde. trans-3-Chloro-2-propene-1-ol + NAD+ <=> trans-3-Chloroallyl aldehyde + NADH + H+ (R05233, EC 1.1.1.1). Catalysed by S-(hydroxymethyl)glutathione dehydrogenase / alcohol dehydrogenase: D5366_02310; alcohol dehydrogenase: D5366_07865.
  trans-3-Chloroallyl aldehyde <=> trans-3-Chloroacrylic acid. trans-3-Chloroallyl aldehyde + H2O <=> trans-3-Chloroacrylic acid + 2 H+ (R05237, EC 1.2.1.3). Catalysed by aldehyde dehydrogenase (NAD+): D5366_10180.
  cis-3-Chloro-2-propene-1-ol <=> cis-3-Chloroallyl aldehyde. cis-3-Chloro-2-propene-1-ol + NAD+ <=> cis-3-Chloroallyl aldehyde + NADH + H+ (R05234, EC 1.1.1.1). Catalysed by S-(hydroxymethyl)glutathione dehydrogenase / alcohol dehydrogenase: D5366_02310; alcohol dehydrogenase: D5366_07865.
  cis-3-Chloroallyl aldehyde <=> cis-3-Chloroacrylic acid. cis-3-Chloroallyl aldehyde + H2O <=> cis-3-Chloroacrylic acid + 2 H+ (R05238, EC 1.2.1.3). Catalysed by aldehyde dehydrogenase (NAD+): D5366_10180.
  1-Carboxybiuret <=> Urea-1,3-dicarboxylate. 1-Carboxybiuret + H2O <=> Urea-1,3-dicarboxylate + Ammonia (R12333, EC 3.5.1.131). Catalysed by 1-carboxybiuret hydrolase: D5366_09690.
  Biuret <=> Urea-1-carboxylate. Biuret + H2O <=> Urea-1-carboxylate + Ammonia (R05563, EC 3.5.1.84). Catalysed by biuret amidohydrolase: D5366_11600.
  1-Hydroxymethylnaphthalene <=> 1-Naphthaldehyde. 1-Hydroxymethylnaphthalene + NAD+ <=> 1-Naphthaldehyde + NADH + H+ (R06917, EC 1.1.1.1). Catalysed by S-(hydroxymethyl)glutathione dehydrogenase / alcohol dehydrogenase: D5366_02310; alcohol dehydrogenase: D5366_07865.
  (2-Naphthyl)methanol <=> 2-Naphthaldehyde. (2-Naphthyl)methanol + NAD+ <=> 2-Naphthaldehyde + NADH + H+ (R06927, EC 1.1.1.1). Catalysed by S-(hydroxymethyl)glutathione dehydrogenase / alcohol dehydrogenase: D5366_02310; alcohol dehydrogenase: D5366_07865.
  Phenylacetonitrile <=> Phenylacetic acid. Phenylacetonitrile + 2 H2O <=> Phenylacetic acid + Ammonia (R07855, EC 3.5.5.1). Catalysed by nitrilase: D5366_08305.
  Benzonitrile <=> Benzoate. Benzonitrile + 2 H2O <=> Benzoate + Ammonia (R05591, EC 3.5.5.1). Catalysed by nitrilase: D5366_08305.
  Trinitrotoluene <=> 4-Hydroxylamino-2,6-dinitrotoluene. Trinitrotoluene + 2 NADPH + 2 H+ <=> 4-Hydroxylamino-2,6-dinitrotoluene + 2 NADP+ + H2O (R08014, EC 1.-.-.-). Catalysed by N-ethylmaleimide reductase: D5366_09415, D5366_11035.
  Trinitrotoluene <=> 4-Hydroxylamino-2,6-dinitrotoluene. Trinitrotoluene + 2 NADH + 2 H+ <=> 4-Hydroxylamino-2,6-dinitrotoluene + 2 NAD+ + H2O (R08017, EC 1.-.-.-). Catalysed by N-ethylmaleimide reductase: D5366_09415, D5366_11035.
  Trinitrotoluene <=> 2-Hydroxylamino-4,6-dinitrotoluene. Trinitrotoluene + 2 NADH + 2 H+ <=> 2-Hydroxylamino-4,6-dinitrotoluene + 2 NAD+ + H2O (R08042, EC 1.-.-.-). Catalysed by N-ethylmaleimide reductase: D5366_09415, D5366_11035.
  Ethanol <=> Acetaldehyde. Ethanol + Ubiquinone <=> Acetaldehyde + Ubiquinol (R09479, EC 1.1.5.5). Catalysed by alcohol dehydrogenase (quinone), cytochrome c subunit: D5366_03285.
  Methanesulfonic acid <=> Sulfite. Methanesulfonic acid + Reduced FMN + Oxygen <=> FMN + Sulfite + H2O + Formaldehyde (R10206, EC 1.14.14.34, 1.14.14.5). Catalysed by alkanesulfonate monooxygenase: ssuD (D5366_09955).

## Other genes on the map
  D5366_07060: 2Fe-2S ferredoxin [K04755]

Name of this pathway: Microbial metabolism in diverse environments - Neokomagataea tanensis
KEGG pathway ntn01120
Class: Pathway map

## Modules complete in this genome
  Pentose phosphate pathway (Pentose phosphate cycle) (M00004)
  Pentose phosphate pathway, oxidative phase, glucose-6P => ribulose-5P (M00006)
  Pentose phosphate pathway, non-oxidative phase, fructose-6P => ribose-5P (M00007)
  Entner-Doudoroff pathway, glucose-6P => glyceraldehyde-3P + pyruvate (M00008)
